Pathway: Metabolic pathways - Sciurus carolinensis (gray squirrel) (part 11 of 14)
KEGG pathway ncar01100
Organism: Sciurus carolinensis (gray squirrel) (Eukaryotes > Animals > Mammals > Rodents)
Derived from the reference map by orthology, which does not show that the pathway is active here.

Further reactions
- myo-Inositol 4-phosphate <=> myo-Inositol. myo-Inositol 4-phosphate + H2O <=> myo-Inositol + Orthophosphate (R01186, EC 3.1.3.25). Catalysed by myo-inositol-1(or 4)-monophosphatase: Impa1, Impa2.
- D-myo-Inositol 1,4,5-trisphosphate <=> 1D-myo-Inositol 1,3,4,5-tetrakisphosphate. 1D-myo-Inositol 1,3,4,5-tetrakisphosphate + H2O <=> D-myo-Inositol 1,4,5-trisphosphate + Orthophosphate (R03434, EC 3.1.3.62). Catalysed by multiple inositol-polyphosphate phosphatase / 2,3-bisphosphoglycerate 3-phosphatase: Minpp1.
- 1D-myo-Inositol 1,3,4,5-tetrakisphosphate <=> 1D-myo-Inositol 1,3,4-trisphosphate. ATP + 1D-myo-Inositol 1,3,4-trisphosphate <=> ADP + 1D-myo-Inositol 1,3,4,5-tetrakisphosphate (R03428, EC 2.7.1.159). Catalysed by inositol-1,3,4-trisphosphate 5/6-kinase / inositol-tetrakisphosphate 1-kinase: Itpk1.
- D-myo-Inositol 1,4,5-trisphosphate <=> 1D-myo-Inositol 1,4,5,6-tetrakisphosphate. ATP + D-myo-Inositol 1,4,5-trisphosphate <=> ADP + 1D-myo-Inositol 1,4,5,6-tetrakisphosphate (R05800, EC 2.7.1.151). Catalysed by inositol-polyphosphate multikinase: 124974079, Ipmk.
- 1D-myo-Inositol 1,4,5,6-tetrakisphosphate <=> 1D-myo-Inositol 1,3,4,5,6-pentakisphosphate. ATP + 1D-myo-Inositol 1,4,5,6-tetrakisphosphate <=> ADP + 1D-myo-Inositol 1,3,4,5,6-pentakisphosphate (R05801, EC 2.7.1.151). Catalysed by inositol-polyphosphate multikinase: 124974079, Ipmk.
- Putrescine <=> 4-Aminobutyraldehyde. Putrescine + Oxygen + H2O <=> 4-Aminobutyraldehyde + Ammonia + Hydrogen peroxide (R01151, EC 1.4.3.22). Catalysed by diamine oxidase: Aoc1.
- 4-Aminobutyraldehyde <=> 4-Aminobutanoate. 4-Aminobutyraldehyde + NADP+ + H2O <=> 4-Aminobutanoate + NADPH + H+ (R01986, EC 1.2.1.3). Catalysed by aldehyde dehydrogenase (NAD+): Aldh1b1, Aldh3a2, Aldh2; aldehyde dehydrogenase family 9 member A1: Aldh9a1; aldehyde dehydrogenase family 7 member A1: Aldh7a1.
- 4-Aminobutyraldehyde <=> 4-Aminobutanoate. 4-Aminobutyraldehyde + NAD+ + H2O <=> 4-Aminobutanoate + NADH + H+ (R02549, EC 1.2.1.3). Catalysed by aldehyde dehydrogenase (NAD+): Aldh1b1, Aldh3a2, Aldh2; aldehyde dehydrogenase family 9 member A1: Aldh9a1; aldehyde dehydrogenase family 7 member A1: Aldh7a1.
- N-Methylputrescine <=> 1-Methylpyrrolinium. N-Methylputrescine + Oxygen + H+ <=> 1-Methylpyrrolinium + Hydrogen peroxide + Ammonia (R04027, EC 1.4.3.21). Catalysed by primary-amine oxidase: 124979169, 124979170, Aoc2.
- Putrescine <=> N-Acetylputrescine. Acetyl-CoA + Putrescine <=> CoA + N-Acetylputrescine (R01154, EC 2.3.1.57). Catalysed by diamine N-acetyltransferase: Sat1 (124972426).
- Spermidine <=> Spermine. S-Adenosylmethioninamine + Spermidine <=> 5'-Methylthioadenosine + Spermine (R02869, EC 2.5.1.22). Catalysed by spermine synthase: Sms (124972135).
- 5-Hydroxy-L-tryptophan <=> 5-Hydroxy-N-formylkynurenine. 5-Hydroxy-L-tryptophan + Oxygen <=> 5-Hydroxy-N-formylkynurenine (R02702, EC 1.13.11.52). Catalysed by indoleamine 2,3-dioxygenase: Ido1, Ido2.
- 5-Hydroxy-N-formylkynurenine <=> 5-Hydroxykynurenine. 5-Hydroxy-N-formylkynurenine + H2O <=> 5-Hydroxykynurenine + Formate (R04911, EC 3.5.1.9). Catalysed by arylformamidase: Afmid.
- L-Noradrenaline <=> 3,4-Dihydroxymandelaldehyde. L-Noradrenaline + H2O + Oxygen <=> 3,4-Dihydroxymandelaldehyde + Ammonia + Hydrogen peroxide (R02532, EC 1.4.3.4). Catalysed by monoamine oxidase: Maob, Maoa.
- 3,4-Dihydroxymandelaldehyde <=> L-Adrenaline. L-Adrenaline + H2O + Oxygen <=> 3,4-Dihydroxymandelaldehyde + Methylamine + Hydrogen peroxide (R02919, EC 1.4.3.4). Catalysed by monoamine oxidase: Maob, Maoa.
- L-Adrenaline <=> L-Metanephrine. S-Adenosyl-L-methionine + L-Adrenaline <=> S-Adenosyl-L-homocysteine + L-Metanephrine (R02920, EC 2.1.1.6). Catalysed by catechol O-methyltransferase: 124958182, Comt.
- L-Metanephrine <=> 3-Methoxy-4-hydroxyphenylglycolaldehyde. L-Metanephrine + H2O + Oxygen <=> 3-Methoxy-4-hydroxyphenylglycolaldehyde + Hydrogen peroxide + Methylamine (R04894, EC 1.4.3.4). Catalysed by monoamine oxidase: Maob, Maoa.
- 3-Methoxy-4-hydroxyphenylglycolaldehyde <=> 3-Methoxy-4-hydroxymandelate. 3-Methoxy-4-hydroxyphenylglycolaldehyde + NAD+ + H2O <=> 3-Methoxy-4-hydroxymandelate + NADH + H+ (R04891, EC 1.2.1.5). Catalysed by aldehyde dehydrogenase (NAD(P)+): Aldh3b1, 124958645, Aldh3a1.
- 3-Methoxy-4-hydroxyphenylglycolaldehyde <=> 3-Methoxy-4-hydroxymandelate. 3-Methoxy-4-hydroxyphenylglycolaldehyde + NADP+ + H2O <=> 3-Methoxy-4-hydroxymandelate + NADPH + H+ (R04892, EC 1.2.1.5). Catalysed by aldehyde dehydrogenase (NAD(P)+): Aldh3b1, 124958645, Aldh3a1.
- 3,4-Dihydroxymandelaldehyde <=> 3,4-Dihydroxyphenylethyleneglycol. 3,4-Dihydroxyphenylethyleneglycol + NAD+ <=> 3,4-Dihydroxymandelaldehyde + NADH + H+ (R04880, EC 1.1.1.1). Catalysed by S-(hydroxymethyl)glutathione dehydrogenase / alcohol dehydrogenase: 124994960; alcohol dehydrogenase 1/7: Adh7, 124994588; alcohol dehydrogenase 4: Adh4.
- 3,4-Dihydroxyphenylethyleneglycol <=> 3-Methoxy-4-hydroxyphenylethyleneglycol. S-Adenosyl-L-methionine + 3,4-Dihydroxyphenylethyleneglycol <=> S-Adenosyl-L-homocysteine + 3-Methoxy-4-hydroxyphenylethyleneglycol (R04881, EC 2.1.1.6). Catalysed by catechol O-methyltransferase: 124958182, Comt.
- 3,4-Dihydroxymandelaldehyde <=> 3,4-Dihydroxymandelate. 3,4-Dihydroxymandelaldehyde + NAD+ + H2O <=> 3,4-Dihydroxymandelate + NADH + H+ (R04882, EC 1.2.1.5). Catalysed by aldehyde dehydrogenase (NAD(P)+): Aldh3b1, 124958645, Aldh3a1.
- 3,4-Dihydroxymandelate <=> 3-Methoxy-4-hydroxymandelate. S-Adenosyl-L-methionine + 3,4-Dihydroxymandelate <=> S-Adenosyl-L-homocysteine + 3-Methoxy-4-hydroxymandelate (R04887, EC 2.1.1.6). Catalysed by catechol O-methyltransferase: 124958182, Comt.
- 3,4-Dihydroxymandelaldehyde <=> 3,4-Dihydroxymandelate. 3,4-Dihydroxymandelaldehyde + NADP+ + H2O <=> 3,4-Dihydroxymandelate + NADPH + H+ (R04883, EC 1.2.1.5). Catalysed by aldehyde dehydrogenase (NAD(P)+): Aldh3b1, 124958645, Aldh3a1.
- L-Noradrenaline <=> L-Normetanephrine. S-Adenosyl-L-methionine + L-Noradrenaline <=> S-Adenosyl-L-homocysteine + L-Normetanephrine (R02534, EC 2.1.1.6). Catalysed by catechol O-methyltransferase: 124958182, Comt.
- L-Normetanephrine <=> 3-Methoxy-4-hydroxyphenylglycolaldehyde. L-Normetanephrine + H2O + Oxygen <=> 3-Methoxy-4-hydroxyphenylglycolaldehyde + Ammonia + Hydrogen peroxide (R04893, EC 1.4.3.4). Catalysed by monoamine oxidase: Maob, Maoa.
- L-Glutamate 5-semialdehyde <=> L-Glutamate. L-Glutamate 5-semialdehyde + NAD+ + H2O <=> L-Glutamate + NADH + H+ (R00245, EC 1.2.1.88). Catalysed by 1-pyrroline-5-carboxylate dehydrogenase: Aldh4a1.
- 3'-Phosphoadenylyl sulfate <=> Adenylyl sulfate. 3'-Phosphoadenylyl sulfate + H2O <=> Adenylyl sulfate + Orthophosphate (R00508, EC 3.1.3.7). Catalysed by 3'(2'), 5'-bisphosphate nucleotidase: Bpnt1 (124961729); Golgi-resident PAP phosphatase: Bpnt2 (124985638).
- D-Galactose <=> Galactitol. D-Galactose + NADH + H+ <=> Galactitol + NAD+ (R01093, EC 1.1.1.21). Catalysed by aldehyde reductase: 124976563, Akr1b10, Akr1b1, 124993172.
- D-Galactose <=> Galactitol. D-Galactose + NADPH + H+ <=> Galactitol + NADP+ (R01095, EC 1.1.1.21). Catalysed by aldehyde reductase: 124976563, Akr1b10, Akr1b1, 124993172.
- UDP-alpha-D-galactose <=> Lactose. UDP-alpha-D-galactose + D-Glucose <=> UDP + Lactose (R00503, EC 2.4.1.22). Catalysed by alpha-lactalbumin: Lalba (124983919); beta-1,4-galactosyltransferase 1: B4galt1; beta-1,4-galactosyltransferase 2: B4galt2.
- Lactose <=> alpha-D-Glucose + D-Galactose. Lactose + H2O <=> alpha-D-Glucose + D-Galactose (R01678, EC 3.2.1.108, 3.2.1.23). Catalysed by lactase-phlorizin hydrolase: Lct (124980608); beta-galactosidase: Glb1.
- Raffinose <=> Sucrose. Raffinose + H2O <=> D-Galactose + Sucrose (R01103, EC 3.2.1.22). Catalysed by alpha-galactosidase: Gla (124972403).
- Melibiose <=> D-Glucose. Melibiose + H2O <=> D-Galactose + D-Glucose (R01101, EC 3.2.1.22). Catalysed by alpha-galactosidase: Gla.
- D-Gal alpha 1->6D-Gal alpha 1->6D-Glucose <=> D-Galactose. D-Gal alpha 1->6D-Gal alpha 1->6D-Glucose + H2O <=> D-Galactose + Melibiose (R05549, EC 3.2.1.22). Catalysed by alpha-galactosidase: Gla.
- Raffinose <=> Stachyose. Stachyose + H2O <=> Raffinose + D-Galactose (R03634, EC 3.2.1.22). Catalysed by alpha-galactosidase: Gla.
- 1-Alkyl-2-acylglycerol <=> 1-Alkyl-2-acylglycerophosphoethanolamine. CDP-ethanolamine + 1-Alkyl-2-acylglycerol <=> CMP + 1-Alkyl-2-acylglycerophosphoethanolamine (R06364, EC 2.7.8.1). Catalysed by ethanolaminephosphotransferase: Selenoi; choline/ethanolamine phosphotransferase: Cept1.
- sn-Glycerol 3-phosphate <=> Glycerone phosphate. sn-Glycerol 3-phosphate + NAD+ <=> Glycerone phosphate + NADH + H+ (R00842, EC 1.1.1.8). Catalysed by glycerol-3-phosphate dehydrogenase (NAD+): Gpd1l (124969149), Gpd1 (124982025).
- sn-Glycerol 3-phosphate <=> Glycerol. ATP + Glycerol <=> ADP + sn-Glycerol 3-phosphate (R00847, EC 2.7.1.30). Catalysed by glycerol kinase: 124964915, Gk2 (124994896).
- sn-Glycerol 3-phosphate <=> Glycerone phosphate. sn-Glycerol 3-phosphate + FAD <=> Glycerone phosphate + FADH2 (R00848, EC 1.1.5.3). Catalysed by glycerol-3-phosphate dehydrogenase: Gpd2 (124980161).
- Acylglycerone phosphate <=> O-Alkylglycerone phosphate. Acylglycerone phosphate + Long-chain alcohol <=> O-Alkylglycerone phosphate + Long-chain acid anion (R04311, EC 2.5.1.26). Catalysed by alkyldihydroxyacetonephosphate synthase: Agps (124980016).
- 1-Alkyl-2-acetyl-sn-glycerol <=> 2-Acetyl-1-alkyl-sn-glycero-3-phosphocholine. CDP-choline + 1-Alkyl-2-acetyl-sn-glycerol <=> CMP + 2-Acetyl-1-alkyl-sn-glycero-3-phosphocholine (R04321, EC 2.7.8.2). Catalysed by diacylglycerol cholinephosphotransferase: Chpt1; choline/ethanolamine phosphotransferase: Cept1.
- 2-Acetyl-1-alkyl-sn-glycero-3-phosphocholine <=> 1-Organyl-2-lyso-sn-glycero-3-phosphocholine. Acetyl-CoA + 1-Organyl-2-lyso-sn-glycero-3-phosphocholine <=> CoA + 2-Acetyl-1-alkyl-sn-glycero-3-phosphocholine (R03437, EC 2.3.1.67). Catalysed by lysophosphatidylcholine acyltransferase / lyso-PAF acetyltransferase: Lpcat2 (124966766), Lpcat1 (124986996); lysophospholipid acyltransferase: Lpcat4 (124977747).
- 1-Organyl-2-lyso-sn-glycero-3-phosphocholine <=> 1-Radyl-2-acyl-sn-glycero-3-phosphocholine. Acyl-CoA + 1-Organyl-2-lyso-sn-glycero-3-phosphocholine <=> CoA + 1-Radyl-2-acyl-sn-glycero-3-phosphocholine (R03438, EC 2.3.1.23). Catalysed by lysophosphatidylcholine acyltransferase / lyso-PAF acetyltransferase: Lpcat2, Lpcat1.
- 1-Organyl-2-lyso-sn-glycero-3-phosphocholine <=> 1-Radyl-2-acyl-sn-glycero-3-phosphocholine. 1-Radyl-2-acyl-sn-glycero-3-phosphocholine + H2O <=> 1-Organyl-2-lyso-sn-glycero-3-phosphocholine + Carboxylate (R07387, EC 3.1.1.4). Catalysed by secretory phospholipase A2: Pla2g2e, 124969812, Pla2g2f, Pla2g2c, Pla2g2d, Pla2g12b, Pla2g1b, Pla2g3, Pla2g2a, Pla2g5, Pla2g12a; phospholipase B1, membrane-associated: Plb1; cytosolic phospholipase A2: Pla2g4a, Pla2g4c, Pla2g4b, Pla2g4f, Pla2g4d, Pla2g4e; calcium-independent phospholipase A2: Pla2g6; HRAS-like suppressor 3: 124958977, Plaat2.
- 2-Acetyl-1-alkyl-sn-glycero-3-phosphocholine <=> 1-Organyl-2-lyso-sn-glycero-3-phosphocholine. 2-Acetyl-1-alkyl-sn-glycero-3-phosphocholine + H2O <=> 1-Organyl-2-lyso-sn-glycero-3-phosphocholine + Acetate (R04452, EC 3.1.1.47). Catalysed by platelet-activating factor acetylhydrolase: Pafah2 (124986949), Pla2g7 (124989542); platelet-activating factor acetylhydrolase IB subunit alpha: 124973296, Pafah1b1 (124979737); platelet-activating factor acetylhydrolase IB subunit beta/gamma: Pafah1b2 (124958927), Pafah1b3 (124966323).
- 1,2-Diacyl-sn-glycerol <=> Phosphatidate. ATP + 1,2-Diacyl-sn-glycerol <=> ADP + Phosphatidate (R02240, EC 2.7.1.107). Catalysed by diacylglycerol kinase (ATP): Dgkz (124958295), Dgkk (124972550), Dgkd (124980607), Dgke (124980768), Dgka (124982033), Dgkh (124984733), Dgkb (124990745), Dgki (124990880), Dgkg (124992678), Dgkq (124994443).
- cis-4-Hydroxy-D-proline <=> 1-Pyrroline-4-hydroxy-2-carboxylate. cis-4-Hydroxy-D-proline + Oxygen <=> 1-Pyrroline-4-hydroxy-2-carboxylate + Hydrogen peroxide (R04221, EC 1.4.3.3). Catalysed by D-amino-acid oxidase: Dao.
- 3-(Methylthio)propanoate <=> 1,2-Dihydroxy-5-(methylthio)pent-1-en-3-one. 1,2-Dihydroxy-5-(methylthio)pent-1-en-3-one + Oxygen <=> 3-(Methylthio)propanoate + Formate + CO (R07363, EC 1.13.11.53). Catalysed by 1,2-dihydroxy-3-keto-5-methylthiopentene dioxygenase: Adi1.
- Ethylene oxide <=> Ethylene glycol. Ethylene oxide + H2O <=> Ethylene glycol (R05842, EC 3.3.2.10). Catalysed by soluble epoxide hydrolase / lipid-phosphate phosphatase: Ephx2 (124982494).
- Phytic acid <=> 1-Diphosinositol pentakisphosphate. ATP + Phytic acid <=> ADP + 1-Diphosinositol pentakisphosphate (R05799, EC 2.7.4.24). Catalysed by inositol-hexakisphosphate/diphosphoinositol-pentakisphosphate 1-kinase: Ppip5k1 (124976678), Ppip5k2 (124986660).
- 1-Diphosinositol pentakisphosphate <=> 1D-myo-Inositol 1,5-bis(diphosphate) 2,3,4,6-tetrakisphosphate. ATP + 1-Diphosinositol pentakisphosphate <=> ADP + 1D-myo-Inositol 1,5-bis(diphosphate) 2,3,4,6-tetrakisphosphate (R10548, EC 2.7.4.21). Catalysed by inositol-hexakisphosphate 5-kinase: Ip6k3 (124989732), 124990679, Ip6k1 (124992939), Ip6k2 (124993214).
- Phytic acid <=> 5-PP-InsP5. ATP + Phytic acid <=> ADP + 5-PP-InsP5 (R09087, EC 2.7.4.21). Catalysed by inositol-hexakisphosphate 5-kinase: Ip6k3, 124990679, Ip6k1, Ip6k2.
- 5-PP-InsP5 <=> 1D-myo-Inositol 1,5-bis(diphosphate) 2,3,4,6-tetrakisphosphate. ATP + 5-PP-InsP5 <=> ADP + 1D-myo-Inositol 1,5-bis(diphosphate) 2,3,4,6-tetrakisphosphate (R08964, EC 2.7.4.24). Catalysed by inositol-hexakisphosphate/diphosphoinositol-pentakisphosphate 1-kinase: Ppip5k1, Ppip5k2.
- Calcidiol <=> Secalciferol. Calcidiol + 2 Reduced adrenal ferredoxin + 2 H+ + Oxygen <=> Secalciferol + 2 Oxidized adrenal ferredoxin + H2O (R09516, EC 1.14.15.16). Catalysed by vitamin D3 24-hydroxylase: 124978047.
- Calcitriol <=> Calcitetrol. Calcitriol + 2 Reduced adrenal ferredoxin + 2 H+ + Oxygen <=> Calcitetrol + 2 Oxidized adrenal ferredoxin + H2O (R09515, EC 1.14.15.16). Catalysed by vitamin D3 24-hydroxylase: 124978047.
- 1-Acylglycerol <=> 1-Acyl-sn-glycerol 3-phosphate. ATP + 1-Acylglycerol <=> ADP + 1-Acyl-sn-glycerol 3-phosphate (R02757, EC 2.7.1.94). Catalysed by acylglycerol kinase: Agk (124990484).
- 1-Acylglycerol <=> 1,2-Diacyl-sn-glycerol. Acyl-CoA + 1-Acylglycerol <=> CoA + 1,2-Diacyl-sn-glycerol (R03755, EC 2.3.1.22). Catalysed by 2-acylglycerol O-acyltransferase 3: Mogat3; 2-acylglycerol O-acyltransferase 2: Mogat2 (124960312), 124970079; 2-acylglycerol O-acyltransferase 1: Mogat1 (124981243).
- 1-Acylglycerol <=> 1,2-Diacyl-sn-glycerol. 2,3-Dehydroacyl-CoA + 1-Acylglycerol <=> CoA + 1,2-Diacyl-sn-glycerol (R03756, EC 2.3.1.22). Catalysed by 2-acylglycerol O-acyltransferase 3: Mogat3; 2-acylglycerol O-acyltransferase 2: Mogat2, 124970079; 2-acylglycerol O-acyltransferase 1: Mogat1.
- Lactosylceramide <=> Globotriaosylceramide. H2O + Globotriaosylceramide <=> D-Galactose + Lactosylceramide (R05961, EC 3.2.1.22). Catalysed by alpha-galactosidase: Gla.
- Globotriaosylceramide <=> Globoside. H2O + Globoside <=> N-Acetyl-D-galactosamine + Globotriaosylceramide (R05963, EC 3.2.1.52). Catalysed by hexosaminidase: Hexa, Hexb.
- Globoside <=> Galactosylgloboside. UDP-D-galactose + Globoside <=> UDP + Galactosylgloboside (R05964, EC 2.4.1.-). Catalysed by beta-1,3-galactosyltransferase 5: B3galt5.
- Galactosylgloboside <=> Monosialylgalactosylgloboside. CMP-N-acetylneuraminate + Galactosylgloboside <=> CMP + Monosialylgalactosylgloboside (R05967, EC 2.4.3.2). Catalysed by beta-galactoside alpha-2,3-sialyltransferase (sialyltransferase 4A): St3gal1; beta-galactoside alpha-2,3-sialyltransferase (sialyltransferase 4B): St3gal2.
- Monosialylgalactosylgloboside <=> V3(NeuAc)2-Gb5Cer. Monosialylgalactosylgloboside + CMP-N-acetylneuraminate <=> V3(NeuAc)2-Gb5Cer + CMP (R13175, EC 2.4.3.8). Catalysed by alpha-N-acetylneuraminate alpha-2,8-sialyltransferase (sialyltransferase 8A): St8sia1.
- Globoside <=> IV4-alpha-Gal-Gb4Cer. UDP-D-galactose + Globoside <=> UDP + IV4-alpha-Gal-Gb4Cer (R11376, EC 2.4.1.228). Catalysed by lactosylceramide 4-alpha-galactosyltransferase: A4galt.
- IV4-alpha-Gal-Gb4Cer <=> NORint. UDP-N-acetyl-D-galactosamine + IV4-alpha-Gal-Gb4Cer <=> UDP + NORint (R11379, EC 2.4.1.79). Catalysed by galactosylgalactosylglucosylceramide beta-D-acetylgalactosaminyltransferase: B3galnt1.
- NORint <=> NOR2 antigen. UDP-D-galactose + NORint <=> UDP + NOR2 antigen (R11377, EC 2.4.1.228). Catalysed by lactosylceramide 4-alpha-galactosyltransferase: A4galt.
- Lactosylceramide <=> iGb3-Cer. UDP-D-galactose + Lactosylceramide <=> UDP + iGb3-Cer (R11320, EC 2.4.1.87). Catalysed by alpha-1,3-galactosyltransferase 2: A3galt2 (124978089).
- GM3 <=> GM2. UDP-N-acetyl-D-galactosamine + GM3 <=> UDP + GM2 (R05939, EC 2.4.1.92). Catalysed by (N-Acetylneuraminyl)-galactosylglucosylceramide N-acetylgalactosaminyltransferase: B4galnt1 (124983376).
- GM2 <=> GM1. UDP-D-galactose + GM2 <=> UDP + GM1 (R05941, EC 2.4.1.62). Catalysed by ganglioside galactosyltransferase: B3galt4 (124989520).
- GM1 <=> GD1a. CMP-N-acetylneuraminate + GM1 <=> CMP + GD1a (R05942, EC 2.4.3.2). Catalysed by beta-galactoside alpha-2,3-sialyltransferase (sialyltransferase 4A): St3gal1; beta-galactoside alpha-2,3-sialyltransferase (sialyltransferase 4B): St3gal2.
- GD1a <=> GT1a. CMP-N-acetylneuraminate + GD1a <=> CMP + GT1a (R05943, EC 2.4.3.-). Catalysed by alpha-N-acetyl-neuraminate alpha-2,8-sialyltransferase (sialyltransferase 8E): St8sia5.
- GM2 <=> GM1. GM1 + H2O <=> GM2 + D-Galactose (R06010, EC 3.2.1.23). Catalysed by beta-galactosidase: Glb1.
- GM3 <=> GM2. GM2 + H2O <=> GM3 + N-Acetyl-D-galactosamine (R06004, EC 3.2.1.52). Catalysed by hexosaminidase: Hexa, Hexb.
- GD3 <=> GD2. UDP-N-acetyl-D-galactosamine + GD3 <=> UDP + GD2 (R05946, EC 2.4.1.92). Catalysed by (N-Acetylneuraminyl)-galactosylglucosylceramide N-acetylgalactosaminyltransferase: B4galnt1.
- GD2 <=> GD1b. UDP-D-galactose + GD2 <=> UDP + GD1b (R05948, EC 2.4.1.62). Catalysed by ganglioside galactosyltransferase: B3galt4.
- GD1b <=> GT1b. CMP-N-acetylneuraminate + GD1b <=> CMP + GT1b (R05949, EC 2.4.3.2). Catalysed by beta-galactoside alpha-2,3-sialyltransferase (sialyltransferase 4A): St3gal1; beta-galactoside alpha-2,3-sialyltransferase (sialyltransferase 4B): St3gal2.
- GT1b <=> GQ1b. CMP-N-acetylneuraminate + GT1b <=> CMP + GQ1b (R05950, EC 2.4.99.-). Catalysed by alpha-N-acetyl-neuraminate alpha-2,8-sialyltransferase (sialyltransferase 8E): St8sia5.
- GT3 <=> GT2. UDP-N-acetyl-D-galactosamine + GT3 <=> UDP + GT2 (R05952, EC 2.4.1.92). Catalysed by (N-Acetylneuraminyl)-galactosylglucosylceramide N-acetylgalactosaminyltransferase: B4galnt1.
- GT2 <=> GT1c. UDP-D-galactose + GT2 <=> UDP + GT1c (R05953, EC 2.4.1.62). Catalysed by ganglioside galactosyltransferase: B3galt4.
- Choline phosphate <=> Choline. Choline phosphate + H2O <=> Choline + Orthophosphate (R06871, EC 3.1.3.75). Catalysed by phosphoethanolamine/phosphocholine phosphatase: Phospho1 (124980047), 124987104.
- Phosphatidylethanolamine <=> Phosphatidate. Phosphatidylethanolamine + H2O <=> Ethanolamine + Phosphatidate (R02051, EC 3.1.4.4). Catalysed by phospholipase D1/2: Pld2, Pld1; phospholipase D3/4: Pld3, Pld4.
- Phosphatidylethanolamine <=> Phosphatidylserine. Phosphatidylethanolamine + L-Serine <=> Phosphatidylserine + Ethanolamine (R07376, EC 2.7.8.29). Catalysed by phosphatidylserine synthase 2: Ptdss2 (124960393).
- CDP-diacylglycerol <=> Phosphatidylglycerophosphate. CDP-diacylglycerol + sn-Glycerol 3-phosphate <=> CMP + Phosphatidylglycerophosphate (R01801, EC 2.7.8.5). Catalysed by CDP-diacylglycerol---glycerol-3-phosphate 3-phosphatidyltransferase: Pgs1 (124978922).
- CDP-diacylglycerol + Phosphatidylglycerol <=> Cardiolipin. Phosphatidylglycerol + CDP-diacylglycerol <=> Cardiolipin + CMP (R02030, EC 2.7.8.41). Catalysed by cardiolipin synthase (CMP-forming): Crls1 (124975955).
- D-Glucose 6-phosphate <=> D-Glucose. ATP + D-Glucose <=> ADP + D-Glucose 6-phosphate (R00299, EC 2.7.1.1, 2.7.1.2). Catalysed by hexokinase: Hk2, Hk1, Hkdc1, Hk3; glucokinase: Gck.
- D-Glucose 6-phosphate <=> D-Glucose. D-Glucose 6-phosphate + H2O <=> D-Glucose + Orthophosphate (R00303, EC 3.1.3.9). Catalysed by glucose-6-phosphatase: G6pc1, G6pc3, G6pc2.
- D-Glucose 6-phosphate <=> D-Fructose 6-phosphate (R00771, EC 5.3.1.9). Catalysed by glucose-6-phosphate isomerase: Gpi, 124994428.
- D-Glucose 6-phosphate <=> 1D-myo-Inositol 3-phosphate (R07324, EC 5.5.1.4). Catalysed by myo-inositol-1-phosphate synthase: Isyna1 (124968990).
- D-Ornithine <=> 5-Amino-2-oxopentanoic acid. D-Ornithine + H2O + Oxygen <=> 5-Amino-2-oxopentanoic acid + Ammonia + Hydrogen peroxide (R02457, EC 1.4.3.3). Catalysed by D-amino-acid oxidase: Dao.
- Lactosylceramide <=> Glucosylceramide. Lactosylceramide + H2O <=> Glucosylceramide + D-Galactose (R03355, EC 3.2.1.23). Catalysed by beta-galactosidase: Glb1.
- Lactosylceramide <=> GA2. UDP-N-acetyl-D-galactosamine + Lactosylceramide <=> UDP + GA2 (R05938, EC 2.4.1.92). Catalysed by (N-Acetylneuraminyl)-galactosylglucosylceramide N-acetylgalactosaminyltransferase: B4galnt1.
- GA2 <=> Asialo-GM1. UDP-D-galactose + GA2 <=> UDP + Asialo-GM1 (R05956, EC 2.4.1.62). Catalysed by ganglioside galactosyltransferase: B3galt4.
- Asialo-GM1 <=> GM1b. CMP-N-acetylneuraminate + Asialo-GM1 <=> CMP + GM1b (R05957, EC 2.4.3.2). Catalysed by beta-galactoside alpha-2,3-sialyltransferase (sialyltransferase 4A): St3gal1; beta-galactoside alpha-2,3-sialyltransferase (sialyltransferase 4B): St3gal2.
- GM1b <=> GD1c. CMP-N-acetylneuraminate + GM1b <=> CMP + GD1c (R05958). Catalysed by alpha-N-acetyl-neuraminate alpha-2,8-sialyltransferase (sialyltransferase 8E): St8sia5.
- Lactosylceramide <=> Lactosylceramide sulfate. 3'-Phosphoadenylyl sulfate + Lactosylceramide <=> Adenosine 3',5'-bisphosphate + Lactosylceramide sulfate (R12960, EC 2.8.2.11). Catalysed by galactosylceramide sulfotransferase: Gal3st1.
- Lactosylceramide sulfate <=> Gangliotriaosylceramide-II3 sulfate. UDP-N-acetyl-D-galactosamine + Lactosylceramide sulfate <=> UDP + Gangliotriaosylceramide-II3 sulfate (R12962, EC 2.4.1.92). Catalysed by (N-Acetylneuraminyl)-galactosylglucosylceramide N-acetylgalactosaminyltransferase: B4galnt1.
- Lactosylceramide sulfate <=> Gangliotriaosylceramide-II3 sulfate. Gangliotriaosylceramide-II3 sulfate + H2O <=> Lactosylceramide sulfate + N-Acetyl-D-galactosamine (R12963, EC 3.2.1.52). Catalysed by hexosaminidase: Hexa, Hexb.
- Lactosylceramide <=> Lactosylceramide sulfate. Lactosylceramide sulfate + H2O <=> Lactosylceramide + Sulfate (R12961, EC 3.1.6.8). Catalysed by arylsulfatase A: Arsa.
- Glutathione <=> Cys-Gly. Glutathione + H2O <=> Cys-Gly + L-Glutamate (R00494, EC 3.4.19.13). Catalysed by gamma-glutamyltranspeptidase / glutathione hydrolase: Ggt7 (124977871), Ggt6 (124979667); gamma-glutamyltranspeptidase / glutathione hydrolase / leukotriene-C4 hydrolase: Ggt1 (124990873), Ggt5 (124991960).
- Cys-Gly <=> Glycine + L-Cysteine. Cys-Gly + H2O <=> L-Cysteine + Glycine (R00899, EC 3.4.11.1, 3.4.11.2). Catalysed by aminopeptidase N: Anpep (124976329); cytosol aminopeptidase: Lap3 (124995058).
- Glutathione <=> (5-L-Glutamyl)-L-amino acid. Glutathione + L-Amino acid <=> Cys-Gly + (5-L-Glutamyl)-L-amino acid (R01262, EC 2.3.2.2). Catalysed by gamma-glutamyltranspeptidase / glutathione hydrolase: Ggt7, Ggt6; gamma-glutamyltranspeptidase / glutathione hydrolase / leukotriene-C4 hydrolase: Ggt1, Ggt5.
- (5-L-Glutamyl)-L-amino acid <=> 5-Oxoproline. (5-L-Glutamyl)-L-amino acid <=> 5-Oxoproline + L-Amino acid (R03749, EC 4.3.2.9). Catalysed by gamma-glutamylcyclotransferase: Ggct.
- Glutathione <=> R-S-Glutathione. RX + Glutathione <=> Halide + R-S-Glutathione (R03522, EC 2.5.1.18). Catalysed by glutathione S-transferase: 124959946, Mgst3 (124962123), 124968900, Mgst1 (124981949), Gstm3 (124984941), 124985125, Gsto1 (124985126), 124988839, 124988855, 124988863, 124988873, 124988903, 124989026, 124989027, 124989538, 124989702, 124990142, 124991125, 124991622, 124991662, 124994992; prostaglandin-H2 D-isomerase / glutathione transferase: Hpgds (124994390); glutathione S-transferase kappa 1: Gstk1 (124991836); glutathione S-transferase P: Gstp1 (124958870); glutathione transferase: Lancl1 (124980691).
- R-S-Glutathione <=> R-S-Cysteinylglycine. R-S-Glutathione + H2O <=> R-S-Cysteinylglycine + L-Glutamate (R03916, EC 2.3.2.2). Catalysed by gamma-glutamyltranspeptidase / glutathione hydrolase: Ggt7, Ggt6; gamma-glutamyltranspeptidase / glutathione hydrolase / leukotriene-C4 hydrolase: Ggt1, Ggt5.
- R-S-Cysteinylglycine <=> S-Substituted L-cysteine. R-S-Cysteinylglycine + H2O <=> S-Substituted L-cysteine + Glycine (R04951, EC 3.4.11.1, 3.4.11.2). Catalysed by aminopeptidase N: Anpep; cytosol aminopeptidase: Lap3.
- S-Substituted L-cysteine <=> S-Substituted N-acetyl-L-cysteine. Acetyl-CoA + S-Substituted L-cysteine <=> CoA + S-Substituted N-acetyl-L-cysteine (R04950, EC 2.3.1.80). Catalysed by N-acetyltransferase 8: 124962937, 124962938, 124962939, 124962940, 124963647.
- Glutathione disulfide <=> Glutathione. 2 Glutathione + NADP+ <=> Glutathione disulfide + NADPH + H+ (R00115, EC 1.8.1.7). Catalysed by glutathione reductase (NADPH): Gsr (124982496).
- Glutathione <=> 5-Oxoproline + Cys-Gly. Glutathione <=> Cys-Gly + 5-Oxoproline (R11861, EC 4.3.2.7). Catalysed by glutathione-specific gamma-glutamylcyclotransferase: Chac2 (124962706), Chac1 (124976993).
- Glutathione disulfide <=> Glutathione. Hydrogen peroxide + 2 Glutathione <=> Glutathione disulfide + 2 H2O (R00274, EC 1.11.1.9). Catalysed by glutathione peroxidase: Gpx7 (124958491), Gpx2 (124976946), Gpx3 (124986561), Gpx8 (124987590), Gpx5 (124988541), Gpx6 (124988542), Gpx1 (124992895).
- Glutathione disulfide <=> Glutathione. Insulin + 2 Glutathione <=> Reduced insulin + Glutathione disulfide (R02824, EC 1.8.4.2). Catalysed by protein-disulfide reductase (glutathione): Txndc12 (124960640).
- Glutathione disulfide <=> Glutathione. Lipid hydroperoxide + 2 Glutathione <=> Lipid + Glutathione disulfide + 2 H2O (R03167, EC 1.11.1.12). Catalysed by phospholipid-hydroperoxide glutathione peroxidase: Gpx4 (124968734).
- Glutathione disulfide <=> Glutathione. Protein dithiol + Glutathione disulfide <=> Protein disulfide + 2 Glutathione (R03915, EC 1.8.4.2). Catalysed by protein-disulfide reductase (glutathione): Txndc12.
- Glutathione disulfide <=> Glutathione. 2 Glutathione + ROOH <=> Glutathione disulfide + H2O + ROH (R12578, EC 1.11.1.27). Catalysed by peroxiredoxin 6: Prdx6.
- Lc4Cer <=> 3'-isoLM1. CMP-N-acetylneuraminate + Lc4Cer <=> CMP + 3'-isoLM1 (R06153, EC 2.4.3.6). Catalysed by beta-galactoside alpha-2,3-sialyltransferase (sialyltransferase 4C): St3gal4 (124958784).
- Lc4Cer <=> IV2Fuc-Lc4Cer. GDP-L-fucose + Lc4Cer <=> GDP + IV2Fuc-Lc4Cer (R06156, EC 2.4.1.69). Catalysed by galactoside 2-L-fucosyltransferase 1/2: Fut1 (124966644), Fut2 (124967481).
- IV2Fuc-Lc4Cer <=> Type IB glycolipid. UDP-D-galactose + IV2Fuc-Lc4Cer <=> UDP + Type IB glycolipid (R06168, EC 2.4.1.37). Catalysed by histo-blood group ABO system transferase: 124966072, 124966073.
- Lc4Cer <=> (Gal)3 (Glc)1 (GlcNAc)1 (Cer)1. UDP-D-galactose + Lc4Cer <=> UDP + G00038 (R06169, EC 2.4.1.87). Catalysed by N-acetyllactosaminide 3-alpha-galactosyltransferase: Ggta1 (124964685).
- (Gal)3 (Glc)1 (GlcNAc)1 (Cer)1 <=> Type IB glycolipid. GDP-L-fucose + G00038 <=> GDP + Type IB glycolipid (R06170, EC 2.4.1.69). Catalysed by galactoside 2-L-fucosyltransferase 1/2: Fut1, Fut2.
- Paragloboside <=> nLc5Cer. UDP-N-acetyl-D-glucosamine + Paragloboside <=> UDP + nLc5Cer (R05975, EC 2.4.1.149). Catalysed by N-acetyllactosaminide beta-1,3-N-acetylglucosaminyltransferase: B3gnt2 (124963539); beta-1,3-N-acetylglucosaminyltransferase 3: B3gnt3 (124969063); beta-1,3-N-acetylglucosaminyltransferase 4: B3gnt4 (124991539).
- nLc5Cer <=> nLc6Cer. UDP-D-galactose + nLc5Cer <=> UDP + nLc6Cer (R06033, EC 2.4.1.-). Catalysed by beta-1,4-galactosyltransferase 1: B4galt1; beta-1,4-galactosyltransferase 3: B4galt3; beta-1,4-galactosyltransferase 4: B4galt4.
- nLc6Cer <=> (Gal)3 (Glc)1 (GlcNAc)3 (Cer)1. UDP-N-acetyl-D-glucosamine + nLc6Cer <=> UDP + G00077 (R06189, EC 2.4.1.150). Catalysed by N-acetyllactosaminide beta-1,6-N-acetylglucosaminyltransferase: 124988358.
- Paragloboside <=> IV3Gala-nLc4-Cer. UDP-D-galactose + Paragloboside <=> UDP + IV3Gala-nLc4-Cer (R05978, EC 2.4.1.87). Catalysed by N-acetyllactosaminide 3-alpha-galactosyltransferase: Ggta1.
- IV3Gala-nLc4-Cer <=> Type II B antigen. GDP-L-fucose + IV3Gala-nLc4-Cer <=> GDP + Type II B antigen (R06027, EC 2.4.1.-). Catalysed by galactoside 2-L-fucosyltransferase 1/2: Fut1, Fut2.
- Paragloboside <=> IV2Fuc-nLc4Cer. GDP-L-fucose + Paragloboside <=> GDP + IV2Fuc-nLc4Cer (R06024, EC 2.4.1.69). Catalysed by galactoside 2-L-fucosyltransferase 1/2: Fut1, Fut2.
- IV2Fuc-nLc4Cer <=> Type II B antigen. UDP-D-galactose + IV2Fuc-nLc4Cer <=> UDP + Type II B antigen (R06029, EC 2.4.1.37). Catalysed by histo-blood group ABO system transferase: 124966072, 124966073.
